Fructose and mannose metabolism in Cutibacterium acnes subsp. defendens ATCC 11828
Subsystem of 1091045.3 (emmamglass/PATHGENN), a genome-scale metabolic model of Cutibacterium acnes subsp. defendens ATCC 11828. It holds 13 reactions and 27 genes.
The model file names no subsystems; reactions are grouped by the subsystem or pathway that their identifiers have in BiGG, VMH, KEGG or MetaCyc, so a group may be only a fragment of its pathway.
Gene identifiers with a prefix, such as marf:CJ739_2575, appear to be sequence matches in KEGG and can belong to other species.

- Levan + H2O ⇌ D-Fructose in the cytosol. beta-D-Fructan fructohydrolase (EC 3.2.1.80), encoded by marf:CJ739_2575.
- Sorbitol + NAD ⇌ NADH + H+ + D-Fructose in the cytosol. D-Glucitol:NAD+ 2-oxidoreductase (EC 1.1.1.124, 1.1.1.138, 1.1.1.14), encoded by pad:TIIST44_10060 or pad:TIIST44_04755 or pad:TIIST44_11390.
- D-Fructose + Protein N-pros-phosphohistidine ⇌ D-fructose-1-phosphate + Protein histidine in the cytosol. Protein-N(pai)-phosphohistidine:sugar N(pai)-phosphotransferase (EC 2.7.1.69), encoded by pav:TIA2EST22_00715 or pad:TIIST44_03970 or pad:TIIST44_03975.
- D-fructose-1-phosphate ⇌ Glycerone-phosphate + D-Glyceraldehyde in the cytosol. D-Fructose 1-phosphate D-glyceraldehyde-3-phosphate-lyase (EC 4.1.2.13), encoded by pad:TIIST44_02895 or pad:TIIST44_02835.
- L-Fuculose1-phosphate ⇌ L-Lactaldehyde + Glycerone-phosphate in the cytosol. L-Fuculose-1-Phosphate Lactaldehyde-Lyase (EC 4.1.2.17), encoded by pad:TIIST44_04450.
- D-Glyceraldehyde + ATP ⇌ ADP + H+ + Glyceraldehyde3-phosphate in the cytosol. ATP:D-glyceraldehyde 3-phosphotransferase (EC 2.7.1.28), encoded by pak:HMPREF0675_3688.
- Sorbitol + Protein N-pros-phosphohistidine ⇌ D-mannitol-1-phosphate + Protein histidine in the cytosol. Protein-N(pai)-phosphohistidine:sugar N(pai)-phosphotransferase (EC 2.7.1.69), encoded by pac:PPA0355 or pad:TIIST44_00410 or pac:PPA1486 or pad:TIIST44_00415.
- D-Mannitol + Protein N-pros-phosphohistidine ⇌ 1-O-phosphonato-D-mannitol + Protein histidine in the cytosol. Protein-N(pai)-phosphohistidine:sugar N(pai)-phosphotransferase (EC 2.7.1.69), encoded by pad:TIIST44_10055 or dat:HRM2_08670.
- D-Mannose1-phosphate + GTP → GDP-mannose + PPi in the cytosol. Mannose-1-Phosphate Guanylyltransferase (EC 2.7.7.13), encoded by pac:PPA1696.
- D-Allose 6-phosphate ⇌ Allulose 6-phosphate in the cytosol. D-Allose-6-Phosphate Aldose-Ketose-Isomerase (EC 5.3.1.-), encoded by pad:TIIST44_00925 or pad:TIIST44_04435.
- D-Mannose1-phosphate ⇌ D-mannose-6-phosphate in the cytosol. D-Mannose 6-phosphate 1,6-phosphomutase (EC 5.4.2.8), encoded by aaci:ASQ49_01145 or pad:TIIST44_01435.
- D-mannose-6-phosphate ⇌ 6-O-phosphonato-beta-D-fructofuranose in the cytosol. D-mannose-6-phosphate aldose-ketose-isomerase (EC 5.3.1.8), encoded by pad:TIIST44_06995 or pad:TIIST44_04645 or ace:Acel_0467.
- PPi + 6-O-phosphonato-beta-D-fructofuranose ⇌ 1,6-di-O-phosphonato-beta-D-fructofuranose + Phosphate + H+ in the cytosol. Diphosphate:Beta-D-Fructose-6-Phosphate 1-Phosphotransferase (EC 2.7.1.90), encoded by pad:TIIST44_09180 or pav:TIA2EST22_00440.